mergedModel (LewisLabUCSD/celegans_reconciliation): O-glycan synthesis
Organism: Caenorhabditis elegans
5 reactions and 8 genes.

1. polypeptide N-acetylgalactosaminyltransferase (R_2_4_1_41_RXN_c)
   UDP-N-acetyl-D-galactosamine + polypeptide => tn_antigen + H+ + UDP  (cytosol)
   Genes: (gly-11 [WBGene00001636]) or (gly-10 [WBGene00001635]) or (gly-3 [WBGene00001628]) or (gly-7 [WBGene00001632]) or (gly-5 [WBGene00001630]) or (gly-4 [WBGene00001629])
   Note: Synonyms: protein-UDP acetylgalactosaminyltransferase, UDP-GalNAc:polypeptide ,N,-acetylgalactosaminyl transferase,                              UDP-,N,-acetylgalactosamine:kappa-casein polypeptide ,N,-acetylgalactosaminyltransferase, uridine                              diphosphoacetylgalactosamine-glycoprotein acetylgalactosaminyltransferase, glycoprotein acetylgalactosaminyltransferase,                              polypeptide-,N,-acetylgalactosamine transferase, UDP-acetylgalactosamine-glycoprotein acetylgalactosaminyltransferase,                              UDP-acetylgalactosamine:peptid

2. RXN909 316 c (R_RXN909_316_c)
   tn_antigen + UDP-N-acetyl-D-glucosamine => Core 6 + UDP  (cytosol)
   Genes: gly-16 [WBGene00001641]
   Note: Synonyms: none
proteins: T15D6.2
citations:

3. RXN909 314 c (R_RXN909_314_c)
   tn_antigen + UDPgalactose => T antigen + UDP  (cytosol)
   Genes: C38H2.2 [WBGene00008019]
   Note: Synonyms: none
proteins: C38H2.2
citations:

4. RXN909 315 c (R_RXN909_315_c)
   T antigen + UDP-N-acetyl-D-glucosamine => Core 2 + UDP  (cytosol)
   Genes: gly-16 [WBGene00001641]
   Note: Synonyms: none
proteins: T15D6.2
citations:

5. polypeptide N-acetylgalactosaminyltransferase (R_2_4_1_41_RXN_m)
   UDP-N-acetyl-D-galactosamine + polypeptide => tn_antigen + H+ + UDP  (mitochondrion)
   Genes: gly-7 [WBGene00001632]
   Note: Synonyms: protein-UDP acetylgalactosaminyltransferase, UDP-GalNAc:polypeptide ,N,-acetylgalactosaminyl transferase,                              UDP-,N,-acetylgalactosamine:kappa-casein polypeptide ,N,-acetylgalactosaminyltransferase, uridine                              diphosphoacetylgalactosamine-glycoprotein acetylgalactosaminyltransferase, glycoprotein acetylgalactosaminyltransferase,                              polypeptide-,N,-acetylgalactosamine transferase, UDP-acetylgalactosamine-glycoprotein acetylgalactosaminyltransferase,                              UDP-acetylgalactosamine:peptid